Transport, periplasmatic in Escherichia coli P0299438 7 (part 2 of 6)
Subsystem of AGORA2 Escherichia coli P0299438 7, a genome-scale metabolic model of Escherichia coli P0299438 7, version 2.01. It holds 1144 reactions.

176. Release of B12 by SIMPle Diffusion, periplasmatic (CBLTDepp)
   Adenosylcobalamin [cytosol] -> Adenosylcobalamin [periplasm]

177. 2-Oxoglutarate diffusion extracellular to periplasm (AKGtex)
   2-Oxoglutarate [extracellular space] <-> 2-Oxoglutarate [periplasm]

178. 2-oxoglutarate reversible transport via symport, periplasmatic (AKGt2rpp)
   2-Oxoglutarate [periplasm] + H+ [periplasm] <-> 2-Oxoglutarate [cytosol] + H+ [cytosol]

179. L-alanyl-L-aspartate diffusion extracellular to periplasm (ALAASPtex)
   L-alanyl-L-aspartate [extracellular space] <-> L-alanyl-L-aspartate [periplasm]

180. L-alanyl-L-aspartate transport via ABC system, periplasmatic (ALAASPabcpp)
   L-alanyl-L-aspartate [periplasm] + ATP [cytosol] + H2O [cytosol] -> ADP [cytosol] + L-alanyl-L-aspartate [cytosol] + H+ [cytosol] + phosphate [cytosol]

181. L-alanyl-L-glutamine diffusion extracellular to periplasm (ALAGLNtex)
   L-alanyl-L-glutamine [extracellular space] <-> L-alanyl-L-glutamine [periplasm]

182. L-alanyl-L-glutamine transport via ABC system, periplasmatic (ALAGLNabcpp)
   L-alanyl-L-glutamine [periplasm] + ATP [cytosol] + H2O [cytosol] -> ADP [cytosol] + L-alanyl-L-glutamine [cytosol] + H+ [cytosol] + phosphate [cytosol]

183. L-alanyl-L-glutamate diffusion extracellular to periplasm (ALAGLUtex)
   L-alanyl-L-glutamate [extracellular space] <-> L-alanyl-L-glutamate [periplasm]

184. L-alanyl-L-glutamate transport via ABC system, periplasmatic (ALAGLUabcpp)
   L-alanyl-L-glutamate [periplasm] + ATP [cytosol] + H2O [cytosol] -> ADP [cytosol] + L-alanyl-L-glutamate [cytosol] + H+ [cytosol] + phosphate [cytosol]

185. L-alanylglycine diffusion extracellular to periplasm (ALAGLYtex)
   L-alanylglycine [extracellular space] <-> L-alanylglycine [periplasm]

186. L-alanylglycine transport via ABC system, periplasmatic (ALAGLYabcpp)
   L-alanylglycine [periplasm] + ATP [cytosol] + H2O [cytosol] -> ADP [cytosol] + L-alanylglycine [cytosol] + H+ [cytosol] + phosphate [cytosol]

187. L-alanyl-L-histidine diffusion extracellular to periplasm (ALAHIStex)
   L-alanyl-L-histidine [extracellular space] <-> L-alanyl-L-histidine [periplasm]

188. L-alanyl-L-histidine transport via ABC system, periplasmatic (ALAHISabcpp)
   L-alanyl-L-histidine [periplasm] + ATP [cytosol] + H2O [cytosol] -> ADP [cytosol] + L-alanyl-L-histidine [cytosol] + H+ [cytosol] + phosphate [cytosol]

189. L-alanyl-L-leucine diffusion extracellular to periplasm (ALALEUtex)
   L-alanyl-L-leucine [extracellular space] <-> L-alanyl-L-leucine [periplasm]

190. L-alanyl-L-leucine transport via ABC system, periplasmatic (ALALEUabcpp)
   L-alanyl-L-leucine [periplasm] + ATP [cytosol] + H2O [cytosol] -> ADP [cytosol] + L-alanyl-L-leucine [cytosol] + H+ [cytosol] + phosphate [cytosol]

191. L-alanyl-L-threonine diffusion extracellular to periplasm (ALATHRtex)
   L-alanyl-L-threonine [extracellular space] <-> L-alanyl-L-threonine [periplasm]

192. L-alanyl-L-threonine transport via ABC system, periplasmatic (ALATHRabcpp)
   L-alanyl-L-threonine [periplasm] + ATP [cytosol] + H2O [cytosol] -> ADP [cytosol] + L-alanyl-L-threonine [cytosol] + H+ [cytosol] + phosphate [cytosol]

193. D-alanine diffusion extracellular to periplasm (ALA_Dtex)
   D-alanine [extracellular space] <-> D-alanine [periplasm]

194. D-Alanine Transport via Proton Symport, periplasmatic (DALAt2rpp)
   D-alanine [periplasm] + H+ [periplasm] <-> D-alanine [cytosol] + H+ [cytosol]

195. L-alanine diffusion extracellular to periplasm (ALA_Ltex)
   L-alanine [extracellular space] <-> L-alanine [periplasm]

196. Transport of Alanine via Pat4, periplasmatic (ALAPAT4tepp)
   L-alanine [periplasm] <-> L-alanine [cytosol]

197. L-alanine transport in via proton symport, periplasmatic (ALAt2pp)
   L-alanine [periplasm] + H+ [periplasm] -> L-alanine [cytosol] + H+ [cytosol]

198. Allantoin diffusion extracellular to periplasm (ALLTNtex)
   Allantoin [extracellular space] <-> Allantoin [periplasm]

199. Allatoin transport in via proton symport, periplasmatic (ALLTNt2rpp)
   Allantoin [periplasm] + H+ [periplasm] <-> Allantoin [cytosol] + H+ [cytosol]

200. 4-Hydroxyalprazolam Glucuronide diffusion extracellular to periplasm (ALPZ_4OH_GLCtex)
   4-Hydroxyalprazolam Glucuronide [extracellular space] <-> 4-Hydroxyalprazolam Glucuronide [periplasm]

201. Glucuronate transport in via proton symport 4-Hydroxyalprazolam Glucuronide, periplasmatic (ALPZ_4OH_GLCt2pp)
   4-Hydroxyalprazolam Glucuronide [periplasm] + H+ [periplasm] -> 4-Hydroxyalprazolam Glucuronide [cytosol] + H+ [cytosol]

202. beta-glucuronidase reaction product export 4-Hydroxyalprazolam, periplasmatic (ALPZ_4OHtepp)
   4-Hydroxyalprazolam [cytosol] -> 4-Hydroxyalprazolam [periplasm]

203. 4-Hydroxyalprazolam diffusion extracellular to periplasm (ALPZ_4OHtex)
   4-Hydroxyalprazolam [extracellular space] <-> 4-Hydroxyalprazolam [periplasm]

204. Alpha-Hydroxyalprazolam Glucuronide diffusion extracellular to periplasm (ALPZ_AOH_GLCtex)
   Alpha-Hydroxyalprazolam Glucuronide [extracellular space] <-> Alpha-Hydroxyalprazolam Glucuronide [periplasm]

205. Glucuronate transport in via proton symport Alpha-Hydroxyalprazolam Glucuronide, periplasmatic (ALPZ_AOH_GLCt2pp)
   Alpha-Hydroxyalprazolam Glucuronide [periplasm] + H+ [periplasm] -> Alpha-Hydroxyalprazolam Glucuronide [cytosol] + H+ [cytosol]

206. beta-glucuronidase reaction product export Alpha-Hydroxyalprazolam, periplasmatic (ALPZ_AOHtepp)
   Alpha-Hydroxyalprazolam [cytosol] -> Alpha-Hydroxyalprazolam [periplasm]

207. Alpha-Hydroxyalprazolam diffusion extracellular to periplasm (ALPZ_AOHtex)
   Alpha-Hydroxyalprazolam [extracellular space] <-> Alpha-Hydroxyalprazolam [periplasm]

208. Desmethylalfentanil Glucuronide (AM14 Glucuronide) diffusion extracellular to periplasm (AM14_GLCtex)
   Desmethylalfentanil Glucuronide (AM14 Glucuronide) [extracellular space] <-> Desmethylalfentanil Glucuronide (AM14 Glucuronide) [periplasm]

209. Glucuronate transport in via proton symport Desmethylalfentanil Glucuronide (AM14 Glucuronide), periplasmatic (AM14_GLCt2pp)
   Desmethylalfentanil Glucuronide (AM14 Glucuronide) [periplasm] + H+ [periplasm] -> Desmethylalfentanil Glucuronide (AM14 Glucuronide) [cytosol] + H+ [cytosol]

210. beta-glucuronidase reaction product export Desmethylalfentanil (AM14), periplasmatic (AM14tepp)
   Desmethylalfentanil (AM14) [cytosol] -> Desmethylalfentanil (AM14) [periplasm]

211. Desmethylalfentanil (AM14) diffusion extracellular to periplasm (AM14tex)
   Desmethylalfentanil (AM14) [extracellular space] <-> Desmethylalfentanil (AM14) [periplasm]

212. beta-glucuronidase reaction product export AM1c (cyclosporine), periplasmatic (AM1CCStepp)
   AM1c (cyclosporine) [cytosol] -> AM1c (cyclosporine) [periplasm]

213. AM1c (cyclosporine) diffusion extracellular to periplasm (AM1CCStex)
   AM1c (cyclosporine) [extracellular space] <-> AM1c (cyclosporine) [periplasm]

214. AM1c-glucuronide (cyclosporine) diffusion extracellular to periplasm (AM1CGLCtex)
   AM1c-glucuronide (cyclosporine) [extracellular space] <-> AM1c-glucuronide (cyclosporine) [periplasm]

215. Glucuronate transport in via proton symport AM1c-glucuronide (cyclosporine), periplasmatic (AM1CGLCt2pp)
   AM1c-glucuronide (cyclosporine) [periplasm] + H+ [periplasm] -> AM1c-glucuronide (cyclosporine) [cytosol] + H+ [cytosol]

216. N-(4-Hydroxyphenyl)Propanamide Glucuronide (AM5 Glucuronide) diffusion extracellular to periplasm (AM5_GLCtex)
   N-(4-Hydroxyphenyl)Propanamide Glucuronide (AM5 Glucuronide) [extracellular space] <-> N-(4-Hydroxyphenyl)Propanamide Glucuronide (AM5 Glucuronide) [periplasm]

217. Glucuronate transport in via proton symport N-(4-Hydroxyphenyl)Propanamide Glucuronide (AM5 Glucuronide), periplasmatic (AM5_GLCt2pp)
   N-(4-Hydroxyphenyl)Propanamide Glucuronide (AM5 Glucuronide) [periplasm] + H+ [periplasm] -> N-(4-Hydroxyphenyl)Propanamide Glucuronide (AM5 Glucuronide) [cytosol] + H+ [cytosol]

218. beta-glucuronidase reaction product export N-(4-Hydroxyphenyl)Propanamide (AM5), periplasmatic (AM5tepp)
   N-(4-Hydroxyphenyl)Propanamide (AM5) [cytosol] -> N-(4-Hydroxyphenyl)Propanamide (AM5) [periplasm]

219. N-(4-Hydroxyphenyl)Propanamide (AM5) diffusion extracellular to periplasm (AM5tex)
   N-(4-Hydroxyphenyl)Propanamide (AM5) [extracellular space] <-> N-(4-Hydroxyphenyl)Propanamide (AM5) [periplasm]

220. Desmethylnoralfentanil Glucuronide (AM6 Glucuronide) diffusion extracellular to periplasm (AM6_GLCtex)
   Desmethylnoralfentanil Glucuronide (AM6 Glucuronide) [extracellular space] <-> Desmethylnoralfentanil Glucuronide (AM6 Glucuronide) [periplasm]

221. Glucuronate transport in via proton symport Desmethylnoralfentanil Glucuronide (AM6 Glucuronide), periplasmatic (AM6_GLCt2pp)
   Desmethylnoralfentanil Glucuronide (AM6 Glucuronide) [periplasm] + H+ [periplasm] -> Desmethylnoralfentanil Glucuronide (AM6 Glucuronide) [cytosol] + H+ [cytosol]

222. beta-glucuronidase reaction product export Desmethylnoralfentanil (AM6), periplasmatic (AM6tepp)
   Desmethylnoralfentanil (AM6) [cytosol] -> Desmethylnoralfentanil (AM6) [periplasm]

223. Desmethylnoralfentanil (AM6) diffusion extracellular to periplasm (AM6tex)
   Desmethylnoralfentanil (AM6) [extracellular space] <-> Desmethylnoralfentanil (AM6) [periplasm]

224. Carboxylamiodarone Glucuronide (M19) diffusion extracellular to periplasm (AMIO_C_GLCtex)
   Carboxylamiodarone Glucuronide (M19) [extracellular space] <-> Carboxylamiodarone Glucuronide (M19) [periplasm]

225. Glucuronate transport in via proton symport Carboxylamiodarone Glucuronide (M19), periplasmatic (AMIO_C_GLCt2pp)
   Carboxylamiodarone Glucuronide (M19) [periplasm] + H+ [periplasm] -> Carboxylamiodarone Glucuronide (M19) [cytosol] + H+ [cytosol]

226. beta-glucuronidase reaction product export Carboxylamiodarone (M12), periplasmatic (AMIO_Ctepp)
   Carboxylamiodarone (M12) [cytosol] -> Carboxylamiodarone (M12) [periplasm]

227. Carboxylamiodarone (M12) diffusion extracellular to periplasm (AMIO_Ctex)
   Carboxylamiodarone (M12) [extracellular space] <-> Carboxylamiodarone (M12) [periplasm]

228. Amiodarone Glucuronide (M16) diffusion extracellular to periplasm (AMIO_GLCtex)
   Amiodarone Glucuronide (M16) [extracellular space] <-> Amiodarone Glucuronide (M16) [periplasm]

229. Glucuronate transport in via proton symport Amiodarone Glucuronide (M16), periplasmatic (AMIO_GLCt2pp)
   Amiodarone Glucuronide (M16) [periplasm] + H+ [periplasm] -> Amiodarone Glucuronide (M16) [cytosol] + H+ [cytosol]

230. beta-glucuronidase reaction product export Amiodarone, periplasmatic (AMIOtepp)
   Amiodarone [cytosol] -> Amiodarone [periplasm]

231. Amiodarone diffusion extracellular to periplasm (AMIOtex)
   Amiodarone [extracellular space] <-> Amiodarone [periplasm]

232. Amantadine M6 Glucuronide diffusion extracellular to periplasm (AMNTD_M6_GLCtex)
   Amantadine M6 Glucuronide [extracellular space] <-> Amantadine M6 Glucuronide [periplasm]

233. Glucuronate transport in via proton symport Amantadine M6 Glucuronide, periplasmatic (AMNTD_M6_GLCt2pp)
   Amantadine M6 Glucuronide [periplasm] + H+ [periplasm] -> Amantadine M6 Glucuronide [cytosol] + H+ [cytosol]

234. beta-glucuronidase reaction product export Oxidation Product Of M3 M6, periplasmatic (AMNTD_M6tepp)
   Oxidation Product Of M3 M6 [cytosol] -> Oxidation Product Of M3 M6 [periplasm]

235. Oxidation Product Of M3 M6 diffusion extracellular to periplasm (AMNTD_M6tex)
   Oxidation Product Of M3 M6 [extracellular space] <-> Oxidation Product Of M3 M6 [periplasm]

236. 4-Aminobenzoylglycine Glucuronide diffusion extracellular to periplasm (AMN_B_GLY_GLCtex)
   4-Aminobenzoylglycine Glucuronide [extracellular space] <-> 4-Aminobenzoylglycine Glucuronide [periplasm]

237. Glucuronate transport in via proton symport 4-Aminobenzoylglycine Glucuronide, periplasmatic (AMN_B_GLY_GLCt2pp)
   4-Aminobenzoylglycine Glucuronide [periplasm] + H+ [periplasm] -> 4-Aminobenzoylglycine Glucuronide [cytosol] + H+ [cytosol]

238. beta-glucuronidase reaction product export 4-Aminobenzoylglycine, periplasmatic (AMN_B_GLYtepp)
   4-Aminobenzoylglycine [cytosol] -> 4-Aminobenzoylglycine [periplasm]

239. 4-Aminobenzoylglycine diffusion extracellular to periplasm (AMN_B_GLYtex)
   4-Aminobenzoylglycine [extracellular space] <-> 4-Aminobenzoylglycine [periplasm]

240. 7-Amino Nitrozepam diffusion extracellular to periplasm (ANZPtex)
   7-Amino Nitrozepam [extracellular space] <-> 7-Amino Nitrozepam [periplasm]

241. L-arabinose diffusion extracellular to periplasm (ARAB_Ltex)
   L-arabinose [extracellular space] <-> L-arabinose [periplasm]

242. L-arabinose transport via ABC system, periplasmatic (ARBabcpp), EC 3.6.3.17
   L-arabinose [periplasm] + ATP [cytosol] + H2O [cytosol] -> ADP [cytosol] + L-arabinose [cytosol] + H+ [cytosol] + phosphate [cytosol]

243. Arbutin diffusion extracellular to periplasm (ARBTtex)
   Arbutin [extracellular space] <-> Arbutin [periplasm]

244. arbutin transport via PEP:Pyr PTS, periplasmatic (ARBTptspp)
   Arbutin [periplasm] + Phosphoenolpyruvate [cytosol] -> Arbutin 6-phosphate [cytosol] + Pyruvate [cytosol]

245. L-arginine diffusion extracellular to periplasm (ARG_Ltex)
   L-arginine [extracellular space] <-> L-arginine [periplasm]

246. Y+Lat2 Utilized Transport, periplasmatic (r1667pp)
   L-arginine [periplasm] + Ornithine [cytosol] <-> L-arginine [cytosol] + Ornithine [periplasm]

247. ornithine transport via ABC system, periplasmatic (ORNabcpp), EC 3.6.3.21
   ATP [cytosol] + H2O [cytosol] + Ornithine [periplasm] -> ADP [cytosol] + H+ [cytosol] + Ornithine [cytosol] + phosphate [cytosol]

248. putrescine/ornithine antiporter, periplasmatic (PTRCORNt7pp)
   Ornithine [cytosol] + Putrescine [periplasm] <-> Ornithine [periplasm] + Putrescine [cytosol]

249. Ornithine diffusion extracellular to periplasm (ORNtex)
   Ornithine [extracellular space] <-> Ornithine [periplasm]

250. putrescine excretion (cytosol to extracellular), periplasmatic (PTRCtex2pp)
   Putrescine [cytosol] -> Putrescine [periplasm]

251. Putrescine-ABC transport, periplasmatic (PTRCabcpp), EC 3.6.3.31
   ATP [cytosol] + H2O [cytosol] + Putrescine [periplasm] -> ADP [cytosol] + H+ [cytosol] + phosphate [cytosol] + Putrescine [cytosol]

252. putrescine transport in via proton symport, periplasmatic (PTRCt2pp)
   H+ [periplasm] + Putrescine [periplasm] -> H+ [cytosol] + Putrescine [cytosol]

253. Putrescine diffusion extracellular to periplasm (PTRCtex)
   Putrescine [extracellular space] <-> Putrescine [periplasm]

254. L-asparagine diffusion extracellular to periplasm (ASN_Ltex)
   L-asparagine [extracellular space] <-> L-asparagine [periplasm]

255. L-asparagine reversible transport via proton symport, periplasmatic (ASNt2rpp)
   L-asparagine [periplasm] + H+ [periplasm] <-> L-asparagine [cytosol] + H+ [cytosol]

256. arsenite diffusion extracellular to periplasm (ASO3tex)
   arsenite [extracellular space] <-> arsenite [periplasm]

257. arsenite transport via diffusion, periplasmatic (ASO3tpp)
   arsenite [periplasm] <-> arsenite [cytosol]

258. arsenate diffusion extracellular to periplasm (ASO4tex)
   arsenate [extracellular space] <-> arsenate [periplasm]

259. Arsenate transport via permease, periplasmatic (ASO4tpp)
   arsenate [periplasm] <-> arsenate [cytosol]

260. L-aspartate diffusion extracellular to periplasm (ASP_Ltex)
   L-aspartate [extracellular space] <-> L-aspartate [periplasm]

261. L-aspartate transport via ABC system, periplasmatic (ASPabcpp), EC 3.6.3.21
   L-aspartate [periplasm] + ATP [cytosol] + H2O [cytosol] -> ADP [cytosol] + L-aspartate [cytosol] + H+ [cytosol] + phosphate [cytosol]

262. Aspartate transport via proton symport (2 H) irreversible, periplasmatic (ASPt2_2ipp)
   L-aspartate [periplasm] + 2 H+ [periplasm] -> L-aspartate [cytosol] + 2 H+ [cytosol]

263. L-asparate transport via proton symport (3 H), periplasmatic (ASPt2_3pp)
   L-aspartate [periplasm] + 3 H+ [periplasm] -> L-aspartate [cytosol] + 3 H+ [cytosol]

264. beta-glucuronidase reaction product export atorvastatin-acid, periplasmatic (ATVACIDtepp)
   atorvastatin-acid [cytosol] -> atorvastatin-acid [periplasm]

265. atorvastatin-acid diffusion extracellular to periplasm (ATVACIDtex)
   atorvastatin-acid [extracellular space] <-> atorvastatin-acid [periplasm]

266. atorvastatin-acyl-glucuronide / G2 diffusion extracellular to periplasm (ATVACYLGLUCtex)
   atorvastatin-acyl-glucuronide / G2 [extracellular space] <-> atorvastatin-acyl-glucuronide / G2 [periplasm]

267. Glucuronate transport in via proton symport atorvastatin-acyl-glucuronide / G2, periplasmatic (ATVACYLGLUCt2pp)
   atorvastatin-acyl-glucuronide / G2 [periplasm] + H+ [periplasm] -> atorvastatin-acyl-glucuronide / G2 [cytosol] + H+ [cytosol]

268. atorvastatin-ether-glucuronide -G1 diffusion extracellular to periplasm (ATVETHGLUCtex)
   atorvastatin-ether-glucuronide -G1 [extracellular space] <-> atorvastatin-ether-glucuronide -G1 [periplasm]

269. Glucuronate transport in via proton symport atorvastatin-ether-glucuronide -G1, periplasmatic (ATVETHGLUCt2pp)
   atorvastatin-ether-glucuronide -G1 [periplasm] + H+ [periplasm] -> atorvastatin-ether-glucuronide -G1 [cytosol] + H+ [cytosol]

270. atorvastatin-lactone-ether-glucuronide / G3 diffusion extracellular to periplasm (ATVLACGLUCtex)
   atorvastatin-lactone-ether-glucuronide / G3 [extracellular space] <-> atorvastatin-lactone-ether-glucuronide / G3 [periplasm]

271. Glucuronate transport in via proton symport atorvastatin-lactone-ether-glucuronide / G3, periplasmatic (ATVLACGLUCt2pp)
   atorvastatin-lactone-ether-glucuronide / G3 [periplasm] + H+ [periplasm] -> atorvastatin-lactone-ether-glucuronide / G3 [cytosol] + H+ [cytosol]

272. beta-glucuronidase reaction product export atorvastatin-lactone, periplasmatic (ATVLACtepp)
   atorvastatin-lactone [cytosol] -> atorvastatin-lactone [periplasm]

273. atorvastatin-lactone diffusion extracellular to periplasm (ATVLACtex)
   atorvastatin-lactone [extracellular space] <-> atorvastatin-lactone [periplasm]

274. Bis-(P-Hydroxy-Phenyl)-Pyridyl-2-Methane Glucuronide diffusion extracellular to periplasm (BHPM_GLCtex)
   Bis-(P-Hydroxy-Phenyl)-Pyridyl-2-Methane Glucuronide [extracellular space] <-> Bis-(P-Hydroxy-Phenyl)-Pyridyl-2-Methane Glucuronide [periplasm]

275. Glucuronate transport in via proton symport Bis-(P-Hydroxy-Phenyl)-Pyridyl-2-Methane Glucuronide, periplasmatic (BHPM_GLCt2pp)
   Bis-(P-Hydroxy-Phenyl)-Pyridyl-2-Methane Glucuronide [periplasm] + H+ [periplasm] -> Bis-(P-Hydroxy-Phenyl)-Pyridyl-2-Methane Glucuronide [cytosol] + H+ [cytosol]

276. beta-glucuronidase reaction product export (Bis-(P-Hydroxyphenyl)-Pyridyl-2-Methane, periplasmatic (BHPMtepp)
   (Bis-(P-Hydroxyphenyl)-Pyridyl-2-Methane [cytosol] -> (Bis-(P-Hydroxyphenyl)-Pyridyl-2-Methane [periplasm]

277. (Bis-(P-Hydroxyphenyl)-Pyridyl-2-Methane diffusion extracellular to periplasm (BHPMtex)
   (Bis-(P-Hydroxyphenyl)-Pyridyl-2-Methane [extracellular space] <-> (Bis-(P-Hydroxyphenyl)-Pyridyl-2-Methane [periplasm]

278. beta-glucuronidase reaction product export BILR 355, periplasmatic (BILR_355tepp)
   BILR 355 [cytosol] -> BILR 355 [periplasm]

279. BILR 355 diffusion extracellular to periplasm (BILR_355tex)
   BILR 355 [extracellular space] <-> BILR 355 [periplasm]

280. BILR M10 diffusion extracellular to periplasm (BILR_M10tex)
   BILR M10 [extracellular space] <-> BILR M10 [periplasm]

281. Glucuronate transport in via proton symport BILR M10, periplasmatic (BILR_M10t2pp)
   BILR M10 [periplasm] + H+ [periplasm] -> BILR M10 [cytosol] + H+ [cytosol]

282. BILR M12 diffusion extracellular to periplasm (BILR_M12tex)
   BILR M12 [extracellular space] <-> BILR M12 [periplasm]

283. Glucuronate transport in via proton symport BILR M12, periplasmatic (BILR_M12t2pp)
   BILR M12 [periplasm] + H+ [periplasm] -> BILR M12 [cytosol] + H+ [cytosol]

284. beta-glucuronidase reaction product export BILR M14, periplasmatic (BILR_M14tepp)
   BILR M14 [cytosol] -> BILR M14 [periplasm]

285. BILR M14 diffusion extracellular to periplasm (BILR_M14tex)
   BILR M14 [extracellular space] <-> BILR M14 [periplasm]

286. BILR M15 diffusion extracellular to periplasm (BILR_M15tex)
   BILR M15 [extracellular space] <-> BILR M15 [periplasm]

287. Glucuronate transport in via proton symport BILR M15, periplasmatic (BILR_M15t2pp)
   BILR M15 [periplasm] + H+ [periplasm] -> BILR M15 [cytosol] + H+ [cytosol]

288. BILR M16 diffusion extracellular to periplasm (BILR_M16tex)
   BILR M16 [extracellular space] <-> BILR M16 [periplasm]

289. Glucuronate transport in via proton symport BILR M16, periplasmatic (BILR_M16t2pp)
   BILR M16 [periplasm] + H+ [periplasm] -> BILR M16 [cytosol] + H+ [cytosol]

290. beta-glucuronidase reaction product export BILR M7, periplasmatic (BILR_M7tepp)
   BILR M7 [cytosol] -> BILR M7 [periplasm]

291. BILR M7 diffusion extracellular to periplasm (BILR_M7tex)
   BILR M7 [extracellular space] <-> BILR M7 [periplasm]

292. Bosentan Glucuronide diffusion extracellular to periplasm (BSN_GLCtex)
   Bosentan Glucuronide [extracellular space] <-> Bosentan Glucuronide [periplasm]

293. Glucuronate transport in via proton symport Bosentan Glucuronide, periplasmatic (BSN_GLCt2pp)
   Bosentan Glucuronide [periplasm] + H+ [periplasm] -> Bosentan Glucuronide [cytosol] + H+ [cytosol]

294. beta-glucuronidase reaction product export Bosentan, periplasmatic (BSNtepp)
   Bosentan [cytosol] -> Bosentan [periplasm]

295. Bosentan diffusion extracellular to periplasm (BSNtex)
   Bosentan [extracellular space] <-> Bosentan [periplasm]

296. Biotin diffusion extracellular to periplasm (BTNtex)
   Biotin [extracellular space] <-> Biotin [periplasm]

297. Biotin uptake via permease (reversible), periplasmatic (BTNT5rpp)
   Biotin [periplasm] <-> Biotin [cytosol]

298. butanesulfonate diffusion extracellular to periplasm (BUTSO3tex)
   butanesulfonate [extracellular space] <-> butanesulfonate [periplasm]

299. butanesulfonate transport via ABC system, periplasmatic (BUTSO3abcpp)
   ATP [cytosol] + butanesulfonate [periplasm] + H2O [cytosol] -> ADP [cytosol] + butanesulfonate [cytosol] + H+ [cytosol] + phosphate [cytosol]

300. Benzamide transport via proton symport, periplasm (BZAMt2rpp)
   Benzamide [periplasm] + H+ [periplasm] <-> Benzamide [cytosol] + H+ [cytosol]

301. Benzoic Acid Glucuronide diffusion extracellular to periplasm (BZ_GLCtex)
   Benzoic Acid Glucuronide [extracellular space] <-> Benzoic Acid Glucuronide [periplasm]

302. Glucuronate transport in via proton symport Benzoic Acid Glucuronide, periplasmatic (BZ_GLCt2pp)
   Benzoic Acid Glucuronide [periplasm] + H+ [periplasm] -> Benzoic Acid Glucuronide [cytosol] + H+ [cytosol]

303. beta-glucuronidase reaction product export Benzoate, periplasmatic (BZtepp)
   benzoate [cytosol] -> benzoate [periplasm]

304. benzoate diffusion extracellular to periplasm (BZtex)
   benzoate [extracellular space] <-> benzoate [periplasm]

305. chenodeoxycholate diffusion extracellular to periplasm (C02528tex)
   chenodeoxycholate [extracellular space] <-> chenodeoxycholate [periplasm]

306. Bile acid transport, chenodeoxycholate, periplasmatic (BIACt2pp)
   chenodeoxycholate [periplasm] + H+ [periplasm] <-> chenodeoxycholate [cytosol] + H+ [cytosol]

307. calcium(2+) diffusion extracellular to periplasm (CA2tex), EC 3.6.3.8
   calcium(2+) [extracellular space] <-> calcium(2+) [periplasm]

308. Calcium transport via proton antiport, irreversible, periplasmatic (CAt4ipp)
   calcium(2+) [periplasm] + H+ [cytosol] -> calcium(2+) [cytosol] + H+ [periplasm]

309. S-carboxy ibuprofen glucuronide diffusion extracellular to periplasm (CARIBUPGLU_Stex)
   S-carboxy ibuprofen glucuronide [extracellular space] <-> S-carboxy ibuprofen glucuronide [periplasm]

310. Glucuronate transport in via proton symport (in),S-carboxy ibuprofen glucuronide, periplasmatic (CARIBUPGLU_St2pp)
   S-carboxy ibuprofen glucuronide [periplasm] + H+ [periplasm] -> S-carboxy ibuprofen glucuronide [cytosol] + H+ [cytosol]

311. beta-glucuronidase reaction product export,S-carboxy ibuprofen, periplasmatic (CARIBUP_Stepp)
   S-carboxy ibuprofen [cytosol] -> S-carboxy ibuprofen [periplasm]

312. S-carboxy ibuprofen diffusion extracellular to periplasm (CARIBUP_Stex)
   S-carboxy ibuprofen [extracellular space] <-> S-carboxy ibuprofen [periplasm]

313. Cob(I)alamin diffusion extracellular to periplasm (CBL1tex)
   Cob(I)alamin [extracellular space] <-> Cob(I)alamin [periplasm]

314. Cob(1)alamin transport via ABC system, periplasmatic (CBL1abcpp), EC 3.6.3.33
   ATP [cytosol] + Cob(I)alamin [periplasm] + H2O [cytosol] -> ADP [cytosol] + Cob(I)alamin [cytosol] + H+ [cytosol] + phosphate [cytosol]

315. Cobalamin secretion, periplasmatic (CBl1tepp)
   Cob(I)alamin [cytosol] -> Cob(I)alamin [periplasm]

316. Cob(II)alamin diffusion extracellular to periplasm (CBL2tex)
   Cob(II)alamin [extracellular space] <-> Cob(II)alamin [periplasm]

317. Cob(II)alamin transport via ABC system, periplasmatic (CBL2abcpp)
   ATP [cytosol] + Cob(II)alamin [periplasm] + H2O [cytosol] -> ADP [cytosol] + Cob(II)alamin [cytosol] + H+ [cytosol] + phosphate [cytosol]

318. Carbamazepine Glucuronide diffusion extracellular to periplasm (CBZ_GLCtex)
   Carbamazepine Glucuronide [extracellular space] <-> Carbamazepine Glucuronide [periplasm]

319. Glucuronate transport in via proton symport Carbamazepine Glucuronide, periplasmatic (CBZ_GLCt2pp)
   Carbamazepine Glucuronide [periplasm] + H+ [periplasm] -> Carbamazepine Glucuronide [cytosol] + H+ [cytosol]

320. beta-glucuronidase reaction product export Carbamazepine, periplasmatic (CBZtepp)
   Carbamazepine [cytosol] -> Carbamazepine [periplasm]

321. Carbamazepine diffusion extracellular to periplasm (CBZtex)
   Carbamazepine [extracellular space] <-> Carbamazepine [periplasm]

322. cadmium transport out via ABC system, periplasmatic (CD2abc1pp)
   ATP [cytosol] + Cadmium [cytosol] + H2O [cytosol] -> ADP [cytosol] + Cadmium [periplasm] + H+ [cytosol] + phosphate [cytosol]

323. Cadmium diffusion extracellular to periplasm (CD2tex)
   Cadmium [extracellular space] <-> Cadmium [periplasm]

324. CD6168 Glucuronide diffusion extracellular to periplasm (CD6168_GLCtex)
   CD6168 Glucuronide [extracellular space] <-> CD6168 Glucuronide [periplasm]

325. Glucuronate transport in via proton symport CD6168 Glucuronide, periplasmatic (CD6168_GLCt2pp)
   CD6168 Glucuronide [periplasm] + H+ [periplasm] -> CD6168 Glucuronide [cytosol] + H+ [cytosol]

326. beta-glucuronidase reaction product export CD6168, periplasmatic (CD6168tepp)
   CD6168 [cytosol] -> CD6168 [periplasm]

327. CD6168 diffusion extracellular to periplasm (CD6168tex)
   CD6168 [extracellular space] <-> CD6168 [periplasm]

328. cellobiose diffusion extracellular to periplasm (CELLBtex)
   cellobiose [extracellular space] <-> cellobiose [periplasm]

329. cellobiose transport via PEPPyr PTS, periplasmatic (CELBptspp)
   cellobiose [periplasm] + Phosphoenolpyruvate [cytosol] -> 6-Phospho-beta-D-glucosyl-(1,4)-D-glucose [cytosol] + Pyruvate [cytosol]

330. L-cysteinylglycine diffusion extracellular to periplasm (CGLYtex)
   L-cysteinylglycine [extracellular space] <-> L-cysteinylglycine [periplasm]

331. L-cysteinylglycine transport via ABC system, periplasmatic (CGLYabcpp)
   ATP [cytosol] + L-cysteinylglycine [periplasm] + H2O [cytosol] -> ADP [cytosol] + L-cysteinylglycine [cytosol] + H+ [cytosol] + phosphate [cytosol]

332. Chloramphenicol 3-Glucuronide diffusion extracellular to periplasm (CHLPHNCL_GLCtex)
   Chloramphenicol 3-Glucuronide [extracellular space] <-> Chloramphenicol 3-Glucuronide [periplasm]

333. Glucuronate transport in via proton symport Chloramphenicol 3-Glucuronide, periplasmatic (CHLPHNCL_GLCt2pp)
   Chloramphenicol 3-Glucuronide [periplasm] + H+ [periplasm] -> Chloramphenicol 3-Glucuronide [cytosol] + H+ [cytosol]

334. beta-glucuronidase reaction product export Chloramphenicol, periplasmatic (CHLPHNCLtepp)
   Chloramphenicol [cytosol] -> Chloramphenicol [periplasm]

335. Chloramphenicol diffusion extracellular to periplasm (CHLPHNCLtex)
   Chloramphenicol [extracellular space] <-> Chloramphenicol [periplasm]

336. Cholate diffusion extracellular to periplasm (CHOLATEtex)
   Cholate [extracellular space] <-> Cholate [periplasm]

337. Bile acid transport, cholate, periplasmatic (BIACt1pp)
   Cholate [periplasm] + H+ [periplasm] <-> Cholate [cytosol] + H+ [cytosol]

338. Choline diffusion extracellular to periplasm (CHOLtex)
   Choline [extracellular space] <-> Choline [periplasm]

339. choline transport via proton symport, reversible, periplasmatic (CHLt2rpp)
   Choline [periplasm] + H+ [periplasm] <-> Choline [cytosol] + H+ [cytosol]

340. Citrate diffusion extracellular to periplasm (CITtex)
   Citrate [extracellular space] <-> Citrate [periplasm]

341. Citrate transport via succinate antiport, periplasmatic (CITt7pp)
   Citrate [periplasm] + Succinate [cytosol] <-> Citrate [cytosol] + Succinate [periplasm]

342. succinate transport via proton symport (2 H), periplasmatic (SUCCt2_2pp)
   2 H+ [periplasm] + Succinate [periplasm] -> 2 H+ [cytosol] + Succinate [cytosol]

343. Succinate transport via diffusion, periplasmatic (SUCCtpp)
   Succinate [cytosol] <-> Succinate [periplasm]

344. Succintate transport via proton symport (3 H), periplasmatic (SUCCt2_3pp)
   3 H+ [periplasm] + Succinate [periplasm] -> 3 H+ [cytosol] + Succinate [cytosol]

345. Succinate diffusion extracellular to periplasm (SUCCtex)
   Succinate [extracellular space] <-> Succinate [periplasm]

346. iron (III) dicitrate transport via ABC system, periplasmatic (FEDCabcpp)
   ATP [cytosol] + 2 Citrate [periplasm] + Fe3+ [periplasm] + H2O [cytosol] -> ADP [cytosol] + 2 Citrate [cytosol] + Fe3+ [cytosol] + H+ [cytosol] + phosphate [cytosol]

347. Carboxycelecoxib Glucuronide diffusion extracellular to periplasm (CLCXB_C_GLCtex)
   Carboxycelecoxib Glucuronide [extracellular space] <-> Carboxycelecoxib Glucuronide [periplasm]

348. Glucuronate transport in via proton symport Carboxycelecoxib Glucuronide, periplasmatic (CLCXB_C_GLCt2pp)
   Carboxycelecoxib Glucuronide [periplasm] + H+ [periplasm] -> Carboxycelecoxib Glucuronide [cytosol] + H+ [cytosol]

349. beta-glucuronidase reaction product export Carboxycelecoxib, periplasmatic (CLCXB_Ctepp)
   Carboxycelecoxib [cytosol] -> Carboxycelecoxib [periplasm]

350. Carboxycelecoxib diffusion extracellular to periplasm (CLCXB_Ctex)
   Carboxycelecoxib [extracellular space] <-> Carboxycelecoxib [periplasm]

351. Celecoxib Glucuronide diffusion extracellular to periplasm (CLCXB_GLCtex)
   Celecoxib Glucuronide [extracellular space] <-> Celecoxib Glucuronide [periplasm]

352. Glucuronate transport in via proton symport Celecoxib Glucuronide, periplasmatic (CLCXB_GLCt2pp)
   Celecoxib Glucuronide [periplasm] + H+ [periplasm] -> Celecoxib Glucuronide [cytosol] + H+ [cytosol]

353. beta-glucuronidase reaction product export Celecoxib, periplasmatic (CLCXBtepp)
   Celecoxib [cytosol] -> Celecoxib [periplasm]

354. Celecoxib diffusion extracellular to periplasm (CLCXBtex)
   Celecoxib [extracellular space] <-> Celecoxib [periplasm]

355. beta-glucuronidase reaction product export Clopidogrel Carboxylic Acid, periplasmatic (CLOBI_Ctepp)
   Clopidogrel Carboxylic Acid [cytosol] -> Clopidogrel Carboxylic Acid [periplasm]

356. Clopidogrel Carboxylic Acid diffusion extracellular to periplasm (CLOBI_Ctex)
   Clopidogrel Carboxylic Acid [extracellular space] <-> Clopidogrel Carboxylic Acid [periplasm]

357. Clopidogrel Acyl-Beta-D-Glucuronide diffusion extracellular to periplasm (CLOBI_GLCtex)
   Clopidogrel Acyl-Beta-D-Glucuronide [extracellular space] <-> Clopidogrel Acyl-Beta-D-Glucuronide [periplasm]

358. Glucuronate transport in via proton symport Clopidogrel Acyl-Beta-D-Glucuronide, periplasmatic (CLOBI_GLCt2pp)
   Clopidogrel Acyl-Beta-D-Glucuronide [periplasm] + H+ [periplasm] -> Clopidogrel Acyl-Beta-D-Glucuronide [cytosol] + H+ [cytosol]

359. Chloride diffusion extracellular to periplasm (CLtex)
   Chloride [extracellular space] <-> Chloride [periplasm]

360. Major Facilitator(MFS) TCDB:2.A.1.14.6, periplasmatic (r2137pp)
   Chloride [periplasm] <-> Chloride [cytosol]

361. carbon dioxide diffusion extracellular to periplasm (CO2tex)
   CO2 [extracellular space] <-> CO2 [periplasm]

362. CO2 Transporter via Diffusion, periplasmatic (CO2tpp)
   CO2 [periplasm] <-> CO2 [cytosol]

363. Co2+ diffusion extracellular to periplasm (COBALT2tex)
   Co2+ [extracellular space] <-> Co2+ [periplasm]

364. cobalt transport in/out via permease (no H+), periplasmatic (COBALTt5pp)
   Co2+ [cytosol] <-> Co2+ [periplasm]

365. L-Carnitine diffusion extracellular to periplasm (CRNtex)
   L-Carnitine [extracellular space] <-> L-Carnitine [periplasm]

366. Carnitine/butyrobetaine antiporter, periplasmatic (CRNt7pp)
   L-Carnitine [periplasm] + gamma-butyrobetaine [cytosol] <-> L-Carnitine [cytosol] + gamma-butyrobetaine [periplasm]

367. gamma-butyrobetaine diffusion extracellular to periplasm (GBBTNtex)
   gamma-butyrobetaine [extracellular space] <-> gamma-butyrobetaine [periplasm]

368. beta-glucuronidase reaction product export cerivastatin-M1, periplasmatic (CRVSM1tepp)
   cerivastatin-M1 [cytosol] -> cerivastatin-M1 [periplasm]

369. cerivastatin-M1 diffusion extracellular to periplasm (CRVSM1tex)
   cerivastatin-M1 [extracellular space] <-> cerivastatin-M1 [periplasm]

370. beta-glucuronidase reaction product export cerivastatin-M23, periplasmatic (CRVSM23tepp)
   cerivastatin-M23 [cytosol] -> cerivastatin-M23 [periplasm]

371. cerivastatin-M23 diffusion extracellular to periplasm (CRVSM23tex)
   cerivastatin-M23 [extracellular space] <-> cerivastatin-M23 [periplasm]

372. cytosine diffusion extracellular to periplasm (CSNtex)
   cytosine [extracellular space] <-> cytosine [periplasm]